Steroid metabolism in Homo sapiens
Subsystem of model_modified (SysBioChalmers/EnzymeConstrained_humanModels), a genome-scale metabolic model of Homo sapiens. It holds 31 reactions and 40 genes.

reaction | equation | compartment | EC | gene rule | PMID
HMR_1644: 3Alpha, 7Alpha, 12Alpha-Trihydroxy-5Beta-Cholest-24-Enoyl Coenzyme A Hydratase | 3alpha,7alpha,12alpha-trihydroxy-5beta-cholest-24-enoyl-CoA + H2O → (24R,25R)3alpha,7alpha,12alpha,24-tetrahydroxy-5beta-cholestanoyl-CoA | mitochondria | 4.2.1.107 | ACAA1 and EHHADH and HSD17B4 | 10709654
HMR_1651: 3-Hydroxyacyl Coenzyme A Dehydrogenase | (24R,25R)3alpha,7alpha,12alpha,24-tetrahydroxy-5beta-cholestanoyl-CoA + NAD+ ⇌ 3alpha,7alpha,12alpha-trihydroxy-5beta-24-oxocholestanoyl-CoA + H+ + NADH | mitochondria | 1.1.1.35, 1.1.1.211 | HSD17B10 and HADHA and HADH | 10709654
HMR_1927: HMR 1927 | cholesterol + H+ + NADPH + O2 → 22beta-hydroxycholesterol + H2O + NADP+ | mitochondria | 1.14.13.- | COQ6 or CYP4V2 | 9578606, 3024157
HMR_2003 | 3alpha-hydroxy-5alpha-pregnan-20-one + NADP+ ⇌ 5alpha-pregnane-3,20-dione + H+ + NADPH | cytosol | 1.1.1.213 | AKR1C2 or AKR1C1 or AKR1C3 | -
HMR_2002: Transferred to 1.3.1.30 And 1.3.1.22 | 5alpha-pregnane-3,20-dione + NADP+ ⇌ H+ + NADPH + progesterone | cytosol | 1.3.1.30 | SRD5A3 or SRD5A1 or SRD5A2 | -
HMR_7976 | H+ + NADPH + progesterone → 20alpha-hydroxy-4-pregnen-3-one + NADP+ | cytosol | - | AKR1C1 | -
HMR_4766 | bilirubin + 2 UDP-glucuronate → bilirubin-bisglucuronoside + 2 UDP | endoplasmic reticulum | 2.4.1.17 | UGT1A6 or UGT1A1 or UGT1A10 or UGT1A4 | 10575553, 12920162, 16399341
HMR_7943 | cortisone + H+ + NADH ⇌ cortisol + NAD+ | endoplasmic reticulum | 1.1.1.- | HSD11B2 | -
HMR_7952 | dehydroepiandrosterone sulfate + H2O → dehydroepiandrosterone + H+ + sulfate | endoplasmic reticulum | 3.1.6.2 | STS | -
HMR_7954 | dehydroepiandrosterone + NAD+ → 4-androstene-3,17-dione + H+ + NADH | endoplasmic reticulum | 5.3.3.1 | HSD3B1 | -
HMR_7940 | 4-androstene-3,17-dione + NADPH + 2 O2 → estrone + formate + 2 H2O + NADP+ | endoplasmic reticulum | - | CYP2D6 or CYP3A5 or CYP1B1 or CYP2S1 or CYP4F12 or CYP2B6 or CYP3A7-CYP3A51P | -
HMR_7962 | estrone + UDP-glucuronate → estrone-glucuronide + UDP | endoplasmic reticulum | 2.4.1.17 | UGT1A1 or UGT1A10 | -
HMR_7968 | estrone + H+ + NADH → estradiol-17beta + NAD+ | endoplasmic reticulum | 1.1.1.62, 1.1.1.64 | HSD17B2 or HSD17B7 or HSD17B12 or HSD17B11 or HSD17B8 | -
HMR_7648 | estradiol-17beta + UDP-glucuronate → estradiol-17beta 3-glucuronide + UDP | endoplasmic reticulum | 2.4.1.17 | UGT1A6 or UGT1A1 or UGT1A10 or UGT1A4 | -
ESTRr | estradiol-17beta + H+ + NADPH + O2 → estriol + H2O + NADP+ | endoplasmic reticulum | - | - | -
HMR_7984 | estriol + UDP-glucuronate → 16-glucuronide-estriol + UDP | endoplasmic reticulum | 2.4.1.17 | UGT1A1 or UGT1A10 | -
HMR_2041: 17Beta-Estradiol 17-Dehydrogenase | estrone [endoplasmic reticulum] + H+ [cytosol] + NADPH [endoplasmic reticulum] → estradiol-17beta [endoplasmic reticulum] + NADP+ [endoplasmic reticulum] | several | 1.1.1.62, 1.1.1.64 | HSD17B2 or HSD17B7 or HSD17B12 or HSD17B11 or HSD17B8 | 19027824
HSD17B7r: Testicular 17-Beta-Hydroxysteroid Dehydrogenase | estrone + H+ + NADPH → estradiol-17beta + NADP+ | endoplasmic reticulum | 1.1.1.62 | HSD17B7 | 12732193
HMR_7955 | 4-androstene-3,17-dione + H+ + NADH → NAD+ + testosterone | endoplasmic reticulum | 1.1.1.239 | HSD17B2 or HSD17B8 | -
HMR_7941 | NADPH + 2 O2 + testosterone → estradiol-17beta + formate + 2 H2O + NADP+ | endoplasmic reticulum | - | CYP2D6 or CYP3A5 or CYP1B1 or CYP2S1 or CYP4F12 or CYP2B6 or CYP3A7-CYP3A51P | -
HMR_7957 | H+ + NADPH + O2 + testosterone → 19-hydroxytestosterone + H2O + NADP+ | endoplasmic reticulum | 1.14.14.1 | CYP2D6 or CYP3A5 or CYP1B1 or CYP2S1 or CYP4F12 or CYP2B6 or CYP3A7-CYP3A51P | -
HMR_7959 | testosterone + UDP-glucuronate → testosterone glucuronide + UDP | endoplasmic reticulum | 2.4.1.17 | UGT1A1 or UGT1A10 | -
HMR_7965 | androsterone + UDP-glucuronate → androsterone-glucuronide + UDP | endoplasmic reticulum | 2.4.1.17 | UGT1A1 or UGT1A10 | -
HMR_7970 | androsterone + H+ + NADPH + 1.5 O2 → 16alpha-hydroxydehydroepiandrosterone + 2 H2O + NADP+ | endoplasmic reticulum | 1.1.1.270 | HSD17B7 | -
HMR_7980 | etiocholanolone + UDP-glucuronate → etiocholan-3alpha-ol-17-one 3-glucuronide + UDP | endoplasmic reticulum | 2.4.1.17 | UGT1A1 or UGT1A10 | -
HMR_7987 | 5-alpha-dihydrotestosterone + UDP-glucuronate → 5alpha-dihydrotestosterone-glucuronide + UDP | endoplasmic reticulum | 2.4.1.17 | UGT1A1 or UGT1A10 | -
ESTSULT: Estrogen Sulfotransferase | estrone + PAPS → estrone 3-sulfate + H+ + PAP | cytosol | 2.8.2.4 | SULT1A1 or SULT1A3 | 11535246, 8185618
AND19ONEc: Hydroxylation of Androst-4-Ene-3, 17-Dione | 4-androstene-3,17-dione + H+ + NADPH + O2 → H2O + NADP+ + 19-Hydroxyandrost-4-Ene-3,17-Dione | cytosol | 1.14.14.1 | CYP2D6 | 21962087
HMR_1920 | cholesterol-sulfate + H2O → cholesterol + H+ + sulfate | cytosol | 3.1.6.2 | STS | 1606923, 10049998
HMR_1924 | cholesterol + STAR → cholesterol-STAR | cytosol | - | STARD7 or STARD4 or STARD5 or STARD10 | 15897605
CHSTEROLSULT: Steroid Sulfotransferase | cholesterol + PAPS → cholesterol-sulfate + H+ + PAP | cytosol | 2.8.2.2 | SULT2B1 or SULT1A3 | 12145317, 9799594

Genes: ACAA1, EHHADH, HSD17B4, HSD17B10, HADHA, HADH, STS, STARD7, STARD4, STARD5, STARD10, COQ6, CYP4V2, SRD5A3, SRD5A1, SRD5A2, AKR1C2, AKR1C1, AKR1C3, UGT1A6, UGT1A1, UGT1A10, UGT1A4, CYP2D6, CYP3A5, CYP1B1, CYP2S1, CYP4F12, CYP2B6, CYP3A7-CYP3A51P, HSD11B2, HSD3B1, HSD17B2, HSD17B8, HSD17B7, HSD17B12, HSD17B11, SULT2B1, SULT1A3, SULT1A1